Latilactobacillus_curvatus_ELA204093__testmultiplegenomes.RAST.fbamodel (TheMEMOLab/SalmonMicrobialGenomeAtlas_SMGA): Galactose metabolism
Organism: Latilactobacillus curvatus
8 reactions and 11 genes.
The model file names no subsystems; reactions are grouped by the subsystem or pathway that their identifiers have in BiGG, VMH, KEGG or MetaCyc, so a group may be only a fragment of its pathway.

- ATP + D-Tagatose 6-phosphate <=> ADP + H+ + D-Tagatose 1,6-biphosphate in the cytosol_0. ATP:D-tagatose-6-phosphate 1-phosphotransferase (EC 2.7.1.11, 2.7.1.144, 2.7.1.56), encoded by Latilactobacillus_curvatus_ELA204093__testmultiplegenomes.RAST.CDS.1244.
- UDP-glucose <=> UDP-galactose in the cytosol_0. UDPglucose 4-epimerase (EC 5.1.3.2), encoded by Latilactobacillus_curvatus_ELA204093__testmultiplegenomes.RAST.CDS.1631 or Latilactobacillus_curvatus_ELA204093__testmultiplegenomes.RAST.CDS.1873 or Latilactobacillus_curvatus_ELA204093__testmultiplegenomes.RAST.CDS.1140.
- UDP-galactose <=> UDP-D-galacto-1,4-furanose in the cytosol_0. UDP-D-galactopyranose furanomutase (EC 5.4.99.9), encoded by Latilactobacillus_curvatus_ELA204093__testmultiplegenomes.RAST.CDS.1858 or Latilactobacillus_curvatus_ELA204093__testmultiplegenomes.RAST.CDS.1940.
- UDP-glucose + D-Galactose 1-phosphate <=> UDP-galactose + Glucose-1-phosphate in the cytosol_0. UDPglucose:alpha-D-galactose-1-phosphate uridylyltransferase (EC 2.7.7.12), encoded by Latilactobacillus_curvatus_ELA204093__testmultiplegenomes.RAST.CDS.1141.
- Dulcose + Protein N-pros-phosphohistidine <=> Galactitol 1-phosphate + Protein histidine in the cytosol_0. Protein-N(pai)-phosphohistidine:sugar N(pai)-phosphotransferase (EC 2.7.1.69), encoded by Latilactobacillus_curvatus_ELA204093__testmultiplegenomes.RAST.CDS.1133 or Latilactobacillus_curvatus_ELA204093__testmultiplegenomes.RAST.CDS.978 or Latilactobacillus_curvatus_ELA204093__testmultiplegenomes.RAST.CDS.978.
- H2O + N-Acetyl-D-galactosamine 6-phosphate <=> Acetate + D-Galactosamine 6-phosphate in the cytosol_0. N-Acetyl-D-galactosamine 6-phosphate amidohydrolase (EC 3.5.1.25), encoded by Latilactobacillus_curvatus_ELA204093__testmultiplegenomes.RAST.CDS.1960.
- ATP + Galactose => ADP + H+ + D-Galactose 1-phosphate in the cytosol_0. ATP:D-galactose 1-phosphotransferase (EC 2.7.1.6), encoded by Latilactobacillus_curvatus_ELA204093__testmultiplegenomes.RAST.CDS.1139.
- UTP + D-Galactose 1-phosphate => PPi + UDP-galactose in the cytosol_0. UTP alpha D galactose 1 phosphate uridylyltransferase (EC 2.7.7.10), encoded by Latilactobacillus_curvatus_ELA204093__testmultiplegenomes.RAST.CDS.1141.